One subsystem of Lactobacillus crispatus strain VMC8 (Tjmoutinho/Lactobacillus), a genome-scale metabolic model of Lactobacillus crispatus: 6 reactions and 1 gene.
The model file names no subsystems; reactions are grouped by the subsystem or pathway that their identifiers have in BiGG, VMH, KEGG or MetaCyc, so a group may be only a fragment of its pathway.

1. hydroxycinnamoyl-CoA:anthocyanidin 3,5-diglucoside 5-O-glucoside-6'''-O-hydroxycinnamoyltransferase, EC 2.3.1.153
   4-Coumaroyl-CoA + Pelargonin ⇌ CoA + Pelargonidin 3-O-beta-D-glucoside 5-O-(6-coumaroyl-beta-D-glucoside)  (cytosol)
   Genes: 47770__SBML_DOT!SBML_DOT__peg_._1692

2. hydroxycinnamoyl-CoA:anthocyanidin 3,5-diglucoside 5-O-glucoside-6'''-O-hydroxycinnamoyltransferase, EC 2.3.1.153
   Caffeoyl-CoA + Cyanin ⇌ CoA + Cyanidin 3-glucoside 5-caffeoylglucoside  (cytosol)
   Genes: 47770__SBML_DOT!SBML_DOT__peg_._1692

3. hydroxycinnamoyl-CoA:anthocyanidin 3,5-diglucoside 5-O-glucoside-6'''-O-hydroxycinnamoyltransferase, EC 2.3.1.153
   Caffeoyl-CoA + Delphin ⇌ CoA + Delphinidin 3-glucoside 5-caffoyl-glucoside  (cytosol)
   Genes: 47770__SBML_DOT!SBML_DOT__peg_._1692

4. hydroxycinnamoyl-CoA:anthocyanidin 3,5-diglucoside 5-O-glucoside-6'''-O-hydroxycinnamoyltransferase, EC 2.3.1.153
   4-Coumaroyl-CoA + Delphin ⇌ CoA + Delphinidin 3-O-beta-D-glucoside 5-O-(6-coumaroyl-beta-D-glucoside)  (cytosol)
   Genes: 47770__SBML_DOT!SBML_DOT__peg_._1692

5. hydroxycinnamoyl-CoA:anthocyanidin 3,5-diglucoside 5-O-glucoside-6'''-O-hydroxycinnamoyltransferase, EC 2.3.1.153
   Caffeoyl-CoA + Pelargonin ⇌ CoA + Pelargonidin 3-glucoside 5-caffeoylglucoside  (cytosol)
   Genes: 47770__SBML_DOT!SBML_DOT__peg_._1692

6. hydroxycinnamoyl-CoA:anthocyanidin 3,5-diglucoside 5-O-glucoside-6'''-O-hydroxycinnamoyltransferase, EC 2.3.1.153
   4-Coumaroyl-CoA + Cyanin ⇌ CoA + Cyanidin 3-O-beta-D-glucoside 5-O-(6-coumaroyl-beta-D-glucoside)  (cytosol)
   Genes: 47770__SBML_DOT!SBML_DOT__peg_._1692

Subsystem: Anthocyanin biosynthesis